One subsystem of KBase model GCF_000010625.1, a genome-scale metabolic model of Microcystis aeruginosa NIES-843: 4 reactions and 4 genes.
The model file names no subsystems; reactions are grouped by the subsystem or pathway that their identifiers have in BiGG, VMH, KEGG or MetaCyc, so a group may be only a fragment of its pathway.

reaction | equation | compartment | EC | gene rule | PMID
L-lysine carboxy-lyase (cadaverine-forming) | L-Lysine + H+ => CO2 + Cadaverine | cytosol | 4.1.1.18 | MAE_RS06365 | -
6-Amino-2-oxohexanoate cyclation | 2-Oxo-6-aminocaproate => H2O + H+ + delta1-Piperideine-2-carboxylate | cytosol | - | - | -
Butanoyl-CoA:(acceptor) 2,3-oxidoreductase | NADH + H+ + Crotonyl-CoA => NAD + Butyryl-CoA | cytosol | 1.3.1.44, 1.3.8.1 | MAE_RS10015 and MAE_RS23195 | -
N6-(L-1,3-Dicarboxypropyl)-L-lysine:NAD+ oxidoreductase | H2O + NAD + Saccharopine <=> NADH + L-Glutamate + H+ + 2-Aminoadipate 6-semialdehyde | cytosol | 1.5.1.9 | MAE_RS01455 | -

Genes: MAE_RS06365, MAE_RS10015, MAE_RS23195, MAE_RS01455

Subsystem: Lysine degradation